One subsystem of iCN718 strain model 470.3044, a genome-scale metabolic model of Acinetobacter baumannii strain 470.3044: 3 reactions and 3 genes.

1. Fumarate reversible transport via symport
   Fumarate [extracellular space] + H+ [extracellular space] → Fumarate [cytosol] + H+ [cytosol]
   Genes: ABAYE2858

2. Fumarate transport via proton symport (2 H)
   Fumarate [extracellular space] + 2 H+ [extracellular space] → Fumarate [cytosol] + 2 H+ [cytosol]
   Genes: ABAYE1360 or ABAYE1202

3. Succinate:fumarate antiporter
   Fumarate [extracellular space] + Succinate [cytosol] → Fumarate [cytosol] + Succinate [extracellular space]

Subsystem: FUM transport